Pathway: Carbon metabolism - Ensifer adhaerens Casida A
KEGG pathway eah01200
Organism: Ensifer adhaerens Casida A (Prokaryotes > Bacteria > Alphaproteobacteria > Ensifer)
Projected from a reference pathway through KEGG orthologs, so not all of it need apply to this organism.
Class: Pathway map

[Pentose phosphate pathway (Pentose phosphate cycle) (module M00004, complete in this genome)]
(1) beta-D-Glucose 6-phosphate => D-Glucono-1,5-lactone 6-phosphate. beta-D-Glucose 6-phosphate + NADP+ <=> D-Glucono-1,5-lactone 6-phosphate + NADPH + H+ (R02736, EC 1.1.1.363, 1.1.1.49). Catalysed by glucose-6-phosphate 1-dehydrogenase: FA04_01620. Alternatively: beta-D-Glucose 6-phosphate + NAD+ <=> D-Glucono-1,5-lactone 6-phosphate + NADH + H+ (R10907, EC 1.1.1.363). Catalysed by glucose-6-phosphate 1-dehydrogenase: FA04_01620.
(2) D-Glucono-1,5-lactone 6-phosphate => 6-Phospho-D-gluconate. D-Glucono-1,5-lactone 6-phosphate + H2O <=> 6-Phospho-D-gluconate (R02035, EC 3.1.1.31). Catalysed by 6-phosphogluconolactonase: FA04_01615.
(3) 6-Phospho-D-gluconate => D-Ribulose 5-phosphate. 6-Phospho-D-gluconate + NADP+ <=> D-Ribulose 5-phosphate + CO2 + NADPH + H+ (R01528, EC 1.1.1.44). Catalysed by 6-phosphogluconate dehydrogenase: FA04_08575. Alternatively: 6-Phospho-D-gluconate + NAD+ <=> D-Ribulose 5-phosphate + CO2 + NADH + H+ (R10221, EC 1.1.1.343). Catalysed by 6-phosphogluconate dehydrogenase: FA04_08575.
(4) D-Ribulose 5-phosphate <=> D-Xylulose 5-phosphate (R01529, EC 5.1.3.1). Catalysed by ribulose-phosphate 3-epimerase: FA04_07570.
(5) From the product of step 3: D-Ribulose 5-phosphate <=> D-Ribose 5-phosphate. D-Ribose 5-phosphate <=> D-Ribulose 5-phosphate (R01056, EC 5.3.1.6). Catalysed by ribose 5-phosphate isomerase A: FA04_08100.
(6) D-Ribose 5-phosphate + D-Xylulose 5-phosphate <=> Sedoheptulose 7-phosphate + D-Glyceraldehyde 3-phosphate. Sedoheptulose 7-phosphate + D-Glyceraldehyde 3-phosphate <=> D-Ribose 5-phosphate + D-Xylulose 5-phosphate (R01641, EC 2.2.1.1). Catalysed by transketolase: FA04_14975, FA04_28955, FA04_28960, FA04_32085, FA04_32090.
(7) Sedoheptulose 7-phosphate + D-Glyceraldehyde 3-phosphate <=> D-Erythrose 4-phosphate + D-Fructose 6-phosphate (R08575, EC 2.2.1.2). Catalysed by transaldolase: FA04_16500.
(8) D-Erythrose 4-phosphate + D-Xylulose 5-phosphate <=> D-Fructose 6-phosphate + D-Glyceraldehyde 3-phosphate. D-Fructose 6-phosphate + D-Glyceraldehyde 3-phosphate <=> D-Erythrose 4-phosphate + D-Xylulose 5-phosphate (R01067, EC 2.2.1.1). Catalysed by transketolase: FA04_14975, FA04_28955, FA04_28960, FA04_32085, FA04_32090.
(9) D-Fructose 6-phosphate <=> alpha-D-Glucose 6-phosphate. alpha-D-Glucose 6-phosphate <=> D-Fructose 6-phosphate (R13199, EC 5.3.1.9). Catalysed by glucose-6-phosphate isomerase: FA04_00580.
(10) alpha-D-Glucose 6-phosphate <=> beta-D-Glucose 6-phosphate (R02739, EC 5.3.1.9). Catalysed by glucose-6-phosphate isomerase: FA04_00580.

[Citrate cycle (TCA cycle, Krebs cycle) (module M00009, complete in this genome)]
(1) Acetyl-CoA + Oxaloacetate <=> Citrate. Citrate + CoA <=> Acetyl-CoA + H2O + Oxaloacetate (R00351, EC 2.3.3.1). Catalysed by citrate synthase: FA04_06375, FA04_26975, FA04_26980.
(2) Citrate => Isocitrate. Citrate <=> cis-Aconitate + H2O (R01325, EC 4.2.1.3). Catalysed by aconitate hydratase A / 2-methylisocitrate dehydratase: FA04_17130, FA04_30355. Then: Isocitrate <=> cis-Aconitate + H2O (R01900, EC 4.2.1.3). Catalysed by aconitate hydratase A / 2-methylisocitrate dehydratase: FA04_17130, FA04_30355. Alternatively: Citrate <=> Isocitrate (R01324, EC 4.2.1.3). Catalysed by aconitate hydratase A / 2-methylisocitrate dehydratase: FA04_17130, FA04_30355.
(3) Isocitrate => 2-Oxoglutarate. Isocitrate + NADP+ <=> Oxalosuccinate + NADPH + H+ (R01899, EC 1.1.1.42). Catalysed by isocitrate dehydrogenase: FA04_07740. Then: Oxalosuccinate <=> 2-Oxoglutarate + CO2 (R00268, EC 1.1.1.42). Catalysed by isocitrate dehydrogenase: FA04_07740. Alternatively: Isocitrate + NADP+ <=> 2-Oxoglutarate + CO2 + NADPH + H+ (R00267, EC 1.1.1.42). Catalysed by isocitrate dehydrogenase: FA04_07740.
(4) 2-Oxoglutarate + Enzyme N6-(lipoyl)lysine => [Dihydrolipoyllysine-residue succinyltransferase] S-succinyldihydrolipoyllysine. 2-Oxoglutarate + Thiamin diphosphate <=> 3-Carboxy-1-hydroxypropyl-ThPP + CO2 (R00621, EC 1.2.4.2). Catalysed by 2-oxoglutarate dehydrogenase E1 component: FA04_16580. Then: 3-Carboxy-1-hydroxypropyl-ThPP + Enzyme N6-(lipoyl)lysine <=> [Dihydrolipoyllysine-residue succinyltransferase] S-succinyldihydrolipoyllysine + Thiamin diphosphate (R03316, EC 1.2.4.2). Catalysed by 2-oxoglutarate dehydrogenase E1 component: FA04_16580. Alternatively: 2-Oxoglutarate + Enzyme N6-(lipoyl)lysine <=> [Dihydrolipoyllysine-residue succinyltransferase] S-succinyldihydrolipoyllysine + CO2 (R01700, EC 1.2.4.2). Catalysed by 2-oxoglutarate dehydrogenase E1 component: FA04_16580.
(5) [Dihydrolipoyllysine-residue succinyltransferase] S-succinyldihydrolipoyllysine => Succinyl-CoA + Enzyme N6-(dihydrolipoyl)lysine. Succinyl-CoA + Enzyme N6-(dihydrolipoyl)lysine <=> CoA + [Dihydrolipoyllysine-residue succinyltransferase] S-succinyldihydrolipoyllysine (R02570, EC 2.3.1.61). Catalysed by 2-oxoglutarate dehydrogenase E2 component (dihydrolipoamide succinyltransferase): FA04_16575.
(6) Enzyme N6-(dihydrolipoyl)lysine => Enzyme N6-(lipoyl)lysine. Enzyme N6-(dihydrolipoyl)lysine + NAD+ <=> Enzyme N6-(lipoyl)lysine + NADH + H+ (R07618, EC 1.8.1.4). Catalysed by dihydrolipoyl dehydrogenase: FA04_06060, FA04_15915, FA04_16545.
(7) Succinyl-CoA <=> Succinate. ATP + Succinate + CoA <=> ADP + Orthophosphate + Succinyl-CoA (R00405, EC 6.2.1.5). Catalysed by succinyl-CoA synthetase alpha subunit: FA04_16585; succinyl-CoA synthetase beta subunit: FA04_16590. Alternatively: Succinyl-CoA + Acetate <=> Acetyl-CoA + Succinate (R10343, EC 2.8.3.18). Catalysed by succinyl-CoA:acetate CoA-transferase: FA04_06175.
(8) Succinate <=> Fumarate. Quinone + Succinate <=> Hydroquinone + Fumarate (R02164, EC 1.3.5.1). Catalysed by succinate dehydrogenase flavoprotein subunit: FA04_16615; succinate dehydrogenase iron-sulfur subunit: FA04_16610; succinate dehydrogenase cytochrome b subunit: FA04_16625; succinate dehydrogenase membrane anchor subunit: FA04_16620.
(9) Fumarate <=> (S)-Malate. (S)-Malate <=> Fumarate + H2O (R01082, EC 4.2.1.2). Catalysed by fumarate hydratase, class II: FA04_08115.
(10) (S)-Malate <=> Oxaloacetate. (S)-Malate + NAD+ <=> Oxaloacetate + NADH + H+ (R00342, EC 1.1.1.37). Catalysed by malate dehydrogenase: FA04_16595.

[Glycolysis, core module involving three-carbon compounds (module M00002, complete in this genome)]
(1) Glycerone phosphate <=> D-Glyceraldehyde 3-phosphate. D-Glyceraldehyde 3-phosphate <=> Glycerone phosphate (R01015, EC 5.3.1.1). Catalysed by triosephosphate isomerase (TIM): FA04_05960.
(2) D-Glyceraldehyde 3-phosphate <=> 3-Phospho-D-glyceroyl phosphate. D-Glyceraldehyde 3-phosphate + Orthophosphate + NAD+ <=> 3-Phospho-D-glyceroyl phosphate + NADH + H+ (R01061, EC 1.2.1.12). Catalysed by glyceraldehyde 3-phosphate dehydrogenase (phosphorylating): FA04_14980.
(3) 3-Phospho-D-glyceroyl phosphate <=> 3-Phospho-D-glycerate. ATP + 3-Phospho-D-glycerate <=> ADP + 3-Phospho-D-glyceroyl phosphate (R01512, EC 2.7.2.3). Catalysed by phosphoglycerate kinase: pgk (FA04_14990).
(4) 3-Phospho-D-glycerate <=> 2-Phospho-D-glycerate. 2-Phospho-D-glycerate <=> 3-Phospho-D-glycerate (R01518, EC 5.4.2.11). Catalysed by 2,3-bisphosphoglycerate-dependent phosphoglycerate mutase: FA04_18315.
(5) 2-Phospho-D-glycerate <=> Phosphoenolpyruvate. 2-Phospho-D-glycerate <=> Phosphoenolpyruvate + H2O (R00658, EC 4.2.1.11). Catalysed by enolase 1/2/3: FA04_06025.
(6) Phosphoenolpyruvate => Pyruvate. ATP + Pyruvate <=> ADP + Phosphoenolpyruvate (R00200, EC 2.7.1.40). Catalysed by pyruvate kinase: FA04_15125.

[Glyoxylate cycle (module M00012, complete in this genome)]
(1) Acetyl-CoA + Oxaloacetate <=> Citrate. Reaction R00351 (FA04_06375, FA04_26975, FA04_26980), as in step 1 of module M00009.
(2) Citrate => cis-Aconitate. Reaction R01325 (FA04_17130, FA04_30355), as in step 2 of module M00009.
(3) cis-Aconitate => Isocitrate. Reaction R01900 (FA04_17130, FA04_30355), as in step 2 of module M00009.
(4) Isocitrate => Glyoxylate. Isocitrate <=> Succinate + Glyoxylate (R00479, EC 4.1.3.1). Catalysed by isocitrate/methylisocitrate lyase: FA04_01665.
(5) Acetyl-CoA + Glyoxylate <=> (S)-Malate. (S)-Malate + CoA <=> Acetyl-CoA + H2O + Glyoxylate (R00472, EC 2.3.3.9). Catalysed by malate synthase: FA04_18045.
(6) (S)-Malate <=> Oxaloacetate. Reaction R00342 (FA04_16595), as in step 10 of module M00009.

[Entner-Doudoroff pathway, glucose-6P => glyceraldehyde-3P + pyruvate (module M00008, complete in this genome)]
(1) beta-D-Glucose 6-phosphate => D-Glucono-1,5-lactone 6-phosphate. Reaction R02736 (FA04_01620), as in step 1 of module M00004.
(2) D-Glucono-1,5-lactone 6-phosphate => 6-Phospho-D-gluconate. Reaction R02035 (FA04_01615), as in step 2 of module M00004.
(3) 6-Phospho-D-gluconate => 2-Dehydro-3-deoxy-6-phospho-D-gluconate. 6-Phospho-D-gluconate <=> 2-Dehydro-3-deoxy-6-phospho-D-gluconate + H2O (R02036, EC 4.2.1.12). Catalysed by phosphogluconate dehydratase: FA04_01610.
(4) 2-Dehydro-3-deoxy-6-phospho-D-gluconate <=> D-Glyceraldehyde 3-phosphate + Pyruvate (R05605, EC 4.1.2.14). Catalysed by 2-dehydro-3-deoxyphosphogluconate aldolase / (4S)-4-hydroxy-2-oxoglutarate aldolase: FA04_15635.

[Glycine cleavage system (module M00621, complete in this genome)]
(1) Glycine + Lipoylprotein <=> [Protein]-S8-aminomethyldihydrolipoyllysine + CO2 (R03425, EC 1.4.4.2). Catalysed by glycine cleavage system P protein (glycine dehydrogenase): FA04_07420.
(2) [Protein]-S8-aminomethyldihydrolipoyllysine + Tetrahydrofolate <=> Dihydrolipoylprotein + 5,10-Methylenetetrahydrofolate + Ammonia (R04125, EC 2.1.2.10). Catalysed by glycine cleavage system T protein (aminomethyltransferase): gcvT (FA04_07410).
(3) Dihydrolipoylprotein => Lipoylprotein. Dihydrolipoylprotein + NAD+ <=> Lipoylprotein + NADH + H+ (R03815, EC 1.8.1.4). Catalysed by dihydrolipoyl dehydrogenase: FA04_06060, FA04_15915, FA04_16545.
(4) From the substrate of step 2: Glycine + Tetrahydrofolate => Ammonia + 5,10-Methylenetetrahydrofolate. Glycine + Tetrahydrofolate + NAD+ <=> 5,10-Methylenetetrahydrofolate + Ammonia + CO2 + NADH + H+ (R01221, EC 1.4.1.27). Catalysed by glycine cleavage system P protein (glycine dehydrogenase): FA04_07420; dihydrolipoyl dehydrogenase: FA04_06060, FA04_15915, FA04_16545; glycine cleavage system T protein (aminomethyltransferase): gcvT; glycine cleavage system H protein: FA04_07415.

[Serine biosynthesis, glycerate-3P => serine (module M00020, complete in this genome)]
(1) 3-Phospho-D-glycerate => 3-Phosphonooxypyruvate. 3-Phospho-D-glycerate + NAD+ <=> 3-Phosphonooxypyruvate + NADH + H+ (R01513, EC 1.1.1.95). Catalysed by D-3-phosphoglycerate dehydrogenase / 2-oxoglutarate reductase: FA04_11255, FA04_14475, FA04_34010.
(2) 3-Phosphonooxypyruvate => O-Phospho-L-serine. O-Phospho-L-serine + 2-Oxoglutarate <=> 3-Phosphonooxypyruvate + L-Glutamate (R04173, EC 2.6.1.52). Catalysed by phosphoserine aminotransferase: FA04_14480.
(3) O-Phospho-L-serine => L-Serine. O-Phospho-L-serine + H2O <=> L-Serine + Orthophosphate (R00582, EC 3.1.3.3). Catalysed by phosphoserine phosphatase: FA04_10605.

[Propanoyl-CoA metabolism, propanoyl-CoA => succinyl-CoA (module M00741, complete in this genome)]
(1) Propanoyl-CoA => (S)-Methylmalonyl-CoA. ATP + Propanoyl-CoA + HCO3- <=> ADP + Orthophosphate + (S)-Methylmalonyl-CoA (R01859, EC 6.4.1.3). Catalysed by propionyl-CoA carboxylase alpha subunit: FA04_25240; propionyl-CoA carboxylase beta subunit: FA04_25230.
(2) (S)-Methylmalonyl-CoA => (R)-Methylmalonyl-CoA. (R)-Methylmalonyl-CoA <=> (S)-Methylmalonyl-CoA (R02765, EC 5.1.99.1). Catalysed by methylmalonyl-CoA/ethylmalonyl-CoA epimerase: FA04_05100.
(3) (R)-Methylmalonyl-CoA <=> Succinyl-CoA (R00833, EC 5.4.99.2). Catalysed by methylmalonyl-CoA mutase: FA04_25245.

[Cysteine biosynthesis, serine => cysteine (module M00021, complete in this genome)]
(1) L-Serine => O-Acetyl-L-serine. L-Serine + Acetyl-CoA <=> O-Acetyl-L-serine + CoA (R00586, EC 2.3.1.30). Catalysed by serine O-acetyltransferase: FA04_06250, FA04_15555.
(2) O-Acetyl-L-serine + Hydrogen sulfide => L-Cysteine. O-Acetyl-L-serine + Hydrogen sulfide <=> L-Cysteine + Acetate (R00897, EC 2.5.1.47). Catalysed by cysteine synthase: FA04_07010, FA04_19560, FA04_32560.

[Phosphate acetyltransferase-acetate kinase pathway, acetyl-CoA => acetate (module M00579, complete in this genome)]
(1) Acetyl-CoA <=> Acetyl phosphate. Acetyl-CoA + Orthophosphate <=> CoA + Acetyl phosphate (R00230, EC 2.3.1.8). Catalysed by phosphate acetyltransferase: FA04_22660, FA04_23355.
(2) Acetyl phosphate <=> Acetate. ATP + Acetate <=> ADP + Acetyl phosphate (R00315, EC 2.7.2.1). Catalysed by acetate kinase: FA04_22665.

[CAM (Crassulacean acid metabolism), light (module M00169, complete in this genome)]
(1) (S)-Malate <=> Pyruvate + CO2. (S)-Malate + NADP+ <=> Pyruvate + CO2 + NADPH + H+ (R00216, EC 1.1.1.40). Catalysed by malate dehydrogenase (oxaloacetate-decarboxylating)(NADP+): FA04_00165, FA04_07980.
(2) Pyruvate => Phosphoenolpyruvate. ATP + Pyruvate + Orthophosphate <=> AMP + Phosphoenolpyruvate + Diphosphate (R00206, EC 2.7.9.1). Catalysed by pyruvate, orthophosphate dikinase: FA04_02865.

[Reductive pentose phosphate cycle (Calvin cycle) (module M00165, partly present)]
(1) CO2 + D-Ribulose 1,5-bisphosphate => 3-Phospho-D-glycerate. Reaction R00024. No gene is listed for this step.
(2) 3-Phospho-D-glycerate <=> 3-Phospho-D-glyceroyl phosphate. Reaction R01512 (pgk), as in step 3 of module M00002.
(3) 3-Phospho-D-glyceroyl phosphate <=> D-Glyceraldehyde 3-phosphate. Reaction R01061 (FA04_14980), as in step 2 of module M00002.
(4) D-Glyceraldehyde 3-phosphate <=> Glycerone phosphate. Reaction R01015 (FA04_05960), as in step 1 of module M00002.
(5) D-Glyceraldehyde 3-phosphate + Glycerone phosphate <=> D-Fructose 1,6-bisphosphate. D-Fructose 1,6-bisphosphate <=> Glycerone phosphate + D-Glyceraldehyde 3-phosphate (R01068, EC 4.1.2.13). Catalysed by fructose-bisphosphate aldolase, class I: FA04_14995; fructose-bisphosphate aldolase, class II: FA04_22690.
(6) D-Fructose 1,6-bisphosphate => D-Fructose 6-phosphate. Reaction R00762. No gene is listed for this step.
(7) D-Fructose 6-phosphate + D-Glyceraldehyde 3-phosphate <=> D-Erythrose 4-phosphate + D-Xylulose 5-phosphate. Reaction R01067 (FA04_14975, FA04_28955, FA04_28960, FA04_32085, FA04_32090), as in step 8 of module M00004.
(8) D-Erythrose 4-phosphate + Glycerone phosphate => Sedoheptulose 1,7-bisphosphate. Sedoheptulose 1,7-bisphosphate <=> Glycerone phosphate + D-Erythrose 4-phosphate (R01829, EC 4.1.2.13). Catalysed by fructose-bisphosphate aldolase, class I: FA04_14995; fructose-bisphosphate aldolase, class II: FA04_22690.
(9) From the product of step 7: D-Erythrose 4-phosphate + D-Fructose 6-phosphate <=> Sedoheptulose 7-phosphate + D-Glyceraldehyde 3-phosphate. Reaction R08575 (FA04_16500), as in step 7 of module M00004.
(10) From the product of step 8: Sedoheptulose 1,7-bisphosphate => Sedoheptulose 7-phosphate. Reaction R01845. No gene is listed for this step.
(11) Sedoheptulose 7-phosphate + D-Glyceraldehyde 3-phosphate <=> D-Ribose 5-phosphate + D-Xylulose 5-phosphate. Reaction R01641 (FA04_14975, FA04_28955, FA04_28960, FA04_32085, FA04_32090), as in step 6 of module M00004.
(12) D-Ribose 5-phosphate <=> D-Ribulose 5-phosphate. Reaction R01056 (FA04_08100), as in step 5 of module M00004.
(13) From the product of step 11: D-Xylulose 5-phosphate <=> D-Ribulose 5-phosphate. Reaction R01529 (FA04_07570), as in step 4 of module M00004.
(14) D-Ribulose 5-phosphate => D-Ribulose 1,5-bisphosphate. Reaction R01523. No gene is listed for this step.

[Further reactions]
  Acetyl-CoA => Malonyl-CoA. ATP + Acetyl-CoA + HCO3- <=> ADP + Orthophosphate + Malonyl-CoA (R00742, EC 6.4.1.2). Catalysed by acetyl-CoA carboxylase, biotin carboxylase subunit: FA04_05310; acetyl-CoA carboxylase carboxyl transferase subunit alpha: FA04_14245; acetyl-CoA carboxylase carboxyl transferase subunit beta: FA04_17875; acetyl-CoA carboxylase biotin carboxyl carrier protein: FA04_05315.
  3-Hydroxypropionyl-CoA => Propenoyl-CoA. 3-Hydroxypropionyl-CoA <=> Propenoyl-CoA + H2O (R03045, EC 4.2.1.17). Catalysed by 3-hydroxyacyl-CoA dehydrogenase / enoyl-CoA hydratase / 3-hydroxybutyryl-CoA epimerase: FA04_00835.
  Crotonoyl-CoA <=> (S)-3-Hydroxybutanoyl-CoA. (S)-3-Hydroxybutanoyl-CoA <=> Crotonoyl-CoA + H2O (R03026, EC 4.2.1.150, 4.2.1.17). Catalysed by short-chain-enoyl-CoA hydratase: FA04_11635, FA04_17510, FA04_28895; 3-hydroxyacyl-CoA dehydrogenase / enoyl-CoA hydratase / 3-hydroxybutyryl-CoA epimerase: FA04_00835.
  (S)-3-Hydroxybutanoyl-CoA <=> Acetoacetyl-CoA. (S)-3-Hydroxybutanoyl-CoA + NAD+ <=> Acetoacetyl-CoA + NADH + H+ (R01975, EC 1.1.1.35). Catalysed by 3-hydroxyacyl-CoA dehydrogenase / enoyl-CoA hydratase / 3-hydroxybutyryl-CoA epimerase: FA04_00835; 3-hydroxyacyl-CoA dehydrogenase: FA04_32465.
  Acetoacetyl-CoA <=> Acetyl-CoA. 2 Acetyl-CoA <=> CoA + Acetoacetyl-CoA (R00238, EC 2.3.1.9). Catalysed by acetyl-CoA C-acetyltransferase: FA04_00845, FA04_02580, FA04_15920, FA04_17305.
  Acetoacetyl-CoA <=> (R)-3-Hydroxybutanoyl-CoA. (R)-3-Hydroxybutanoyl-CoA + NADP+ <=> Acetoacetyl-CoA + NADPH + H+ (R01977, EC 1.1.1.36). Catalysed by acetoacetyl-CoA reductase: FA04_17295.
  (2S)-Ethylmalonyl-CoA <=> (2R)-Ethylmalonyl-CoA (R09979, EC 5.1.99.1). Catalysed by methylmalonyl-CoA/ethylmalonyl-CoA epimerase: FA04_05100.
  Pyruvate => Oxaloacetate. ATP + Pyruvate + HCO3- <=> ADP + Orthophosphate + Oxaloacetate (R00344, EC 6.4.1.1). Catalysed by pyruvate carboxylase: FA04_17390.
  alpha-D-Glucose => alpha-D-Glucose 6-phosphate. ATP + alpha-D-Glucose <=> ADP + alpha-D-Glucose 6-phosphate (R01786, EC 2.7.1.2). Catalysed by glucokinase: FA04_18300.
  Hydrogen peroxide => Oxygen. 2 Hydrogen peroxide <=> Oxygen + 2 H2O (R00009, EC 1.11.1.6). Catalysed by catalase: FA04_01970, FA04_33840.
  Glycine => L-Serine. 5,10-Methylenetetrahydrofolate + Glycine + H2O <=> Tetrahydrofolate + L-Serine (R00945, EC 2.1.2.1). Catalysed by glycine hydroxymethyltransferase: glyA (FA04_04700).
  D-Glycerate => 2-Phospho-D-glycerate. D-Glycerate + ATP <=> 2-Phospho-D-glycerate + ADP (R08572, EC 2.7.1.165). Catalysed by glycerate 2-kinase: FA04_17455, FA04_22210, FA04_28900, FA04_30600.
  Acetate => Acetyl-CoA. ATP + Acetate + CoA <=> AMP + Diphosphate + Acetyl-CoA (R00235, EC 6.2.1.1). Catalysed by acetyl-CoA synthetase: FA04_13705, FA04_17635.
  Formate + Tetrahydrofolate => 10-Formyltetrahydrofolate. Tetrahydrofolate + Formate + ATP <=> ADP + Orthophosphate + 10-Formyltetrahydrofolate (R00943, EC 6.3.4.3). Catalysed by formate--tetrahydrofolate ligase: FA04_12270.
  10-Formyltetrahydrofolate => 5,10-Methenyltetrahydrofolate. 5,10-Methenyltetrahydrofolate + H2O <=> 10-Formyltetrahydrofolate + H+ (R01655, EC 3.5.4.9). Catalysed by methylenetetrahydrofolate dehydrogenase (NADP+) / methenyltetrahydrofolate cyclohydrolase: FA04_01565.
  5,10-Methenyltetrahydrofolate => 5,10-Methylenetetrahydrofolate. 5,10-Methylenetetrahydrofolate + NADP+ <=> 5,10-Methenyltetrahydrofolate + NADPH (R01220, EC 1.5.1.5). Catalysed by methylenetetrahydrofolate dehydrogenase (NADP+) / methenyltetrahydrofolate cyclohydrolase: FA04_01565.
  5,10-Methylenetetrahydrofolate => 5-Methyltetrahydrofolate. 5-Methyltetrahydrofolate + NAD+ <=> 5,10-Methylenetetrahydrofolate + NADH + H+ (R07168, EC 1.5.1.54). Catalysed by methylenetetrahydrofolate reductase (NADH): FA04_08940, FA04_11065.
  3-Oxopropanoate => Acetyl-CoA. 3-Oxopropanoate + CoA + NAD+ <=> Acetyl-CoA + CO2 + NADH + H+ (R00705, EC 1.2.1.18, 1.2.1.27). Catalysed by malonate-semialdehyde dehydrogenase (acetylating) / methylmalonate-semialdehyde dehydrogenase: FA04_01745.
  3-Oxopropanoate => Acetyl-CoA. 3-Oxopropanoate + CoA + NADP+ <=> Acetyl-CoA + CO2 + NADPH + H+ (R00706, EC 1.2.1.18). Catalysed by malonate-semialdehyde dehydrogenase (acetylating) / methylmalonate-semialdehyde dehydrogenase: FA04_01745.
  Trimethylamine => 2-(Methylthio)ethanesulfonate. Trimethylamine + Coenzyme M <=> 2-(Methylthio)ethanesulfonate + Dimethylamine (R09124, EC 2.1.1.250). Catalysed by trimethylamine---corrinoid protein Co-methyltransferase: FA04_02220, FA04_08860, FA04_12520.
  2-Dehydro-3-deoxy-D-gluconate => 2-Dehydro-3-deoxy-6-phospho-D-gluconate. ATP + 2-Dehydro-3-deoxy-D-gluconate <=> ADP + 2-Dehydro-3-deoxy-6-phospho-D-gluconate (R01541, EC 2.7.1.45). Catalysed by 2-dehydro-3-deoxygluconokinase: FA04_12370.
  Oxaloacetate => Phosphoenolpyruvate. ATP + Oxaloacetate <=> ADP + Phosphoenolpyruvate + CO2 (R00341, EC 4.1.1.49). Catalysed by phosphoenolpyruvate carboxykinase (ATP): FA04_17945.
  D-Ribose 5-phosphate <=> 5-Phospho-alpha-D-ribose 1-diphosphate. ATP + D-Ribose 5-phosphate <=> AMP + 5-Phospho-alpha-D-ribose 1-diphosphate (R01049, EC 2.7.6.1). Catalysed by ribose-phosphate pyrophosphokinase: FA04_03140, FA04_12000.
  (Z)-But-2-ene-1,2,3-tricarboxylate <=> (2S,3R)-3-Hydroxybutane-1,2,3-tricarboxylate. (2S,3R)-3-Hydroxybutane-1,2,3-tricarboxylate <=> (Z)-But-2-ene-1,2,3-tricarboxylate + H2O (R04425, EC 4.2.1.99). Catalysed by aconitate hydratase A / 2-methylisocitrate dehydratase: FA04_17130, FA04_30355.
  Pyruvate => Acetyl-CoA. Pyruvate + CoA + NAD+ <=> Acetyl-CoA + CO2 + NADH + H+ (R00209, EC 1.2.1.104). Catalysed by pyruvate dehydrogenase E1 component subunit alpha: FA04_06035; pyruvate dehydrogenase E1 component subunit beta: FA04_06040; pyruvate dehydrogenase E1 component: FA04_20010; dihydrolipoyl dehydrogenase: FA04_06060, FA04_15915, FA04_16545; pyruvate dehydrogenase E2 component (dihydrolipoyllysine-residue acetyltransferase): FA04_06045.
  (S)-3-Hydroxybutanoyl-CoA <=> Acetoacetyl-CoA. (S)-3-Hydroxybutanoyl-CoA + NADP+ <=> Acetoacetyl-CoA + NADPH + H+ (R01976, EC 1.1.1.157). Catalysed by 3-hydroxybutyryl-CoA dehydrogenase: FA04_14065.
  2-Oxoglutarate => Succinyl-CoA. 2-Oxoglutarate + CoA + NAD+ <=> Succinyl-CoA + CO2 + NADH + H+ (R08549, EC 1.2.1.105). Catalysed by 2-oxoglutarate dehydrogenase E1 component: FA04_16580; dihydrolipoyl dehydrogenase: FA04_06060, FA04_15915, FA04_16545; 2-oxoglutarate dehydrogenase E2 component (dihydrolipoamide succinyltransferase): FA04_16575.
  alpha-D-Glucose 6-phosphate <=> beta-D-Fructose 6-phosphate (R02740, EC 5.3.1.9). Catalysed by glucose-6-phosphate isomerase: FA04_00580.
  L-Serine => Ammonia + Pyruvate. L-Serine <=> Pyruvate + Ammonia (R00220, EC 4.3.1.17, 4.3.1.19). Catalysed by L-serine dehydratase: FA04_05765; threonine dehydratase: FA04_06960, FA04_21005, FA04_31160, FA04_32395; L-serine/L-threonine ammonia-lyase: FA04_10145.
  Formate => CO2. Formate + NAD+ <=> H+ + CO2 + NADH (R00519, EC 1.17.1.9). Catalysed by formate dehydrogenase major subunit: FA04_16330, FA04_20250, FA04_20255; formate dehydrogenase iron-sulfur subunit: FA04_16335, FA04_20245; formate dehydrogenase subunit delta: FA04_16320; formate dehydrogenase subunit gamma: FA04_16340, FA04_20240.
  D-Gluconic acid => 6-Phospho-D-gluconate. ATP + D-Gluconic acid <=> ADP + 6-Phospho-D-gluconate (R01737, EC 2.7.1.12). Catalysed by gluconokinase: FA04_20220.
  Formaldehyde => Formate. S-Formylglutathione + H2O <=> Formate + Glutathione (R00527, EC 3.1.2.12). Catalysed by S-formylglutathione hydrolase: FA04_05670.
  Formaldehyde => Formate. Glutathione + Formaldehyde <=> S-(Hydroxymethyl)glutathione (R06982, EC 4.4.1.22). Catalysed by S-(hydroxymethyl)glutathione synthase: FA04_27895, FA04_30330.
  Formaldehyde => Formate. S-(Hydroxymethyl)glutathione + NAD+ <=> S-Formylglutathione + NADH + H+ (R06983, EC 1.1.1.284). Catalysed by S-(hydroxymethyl)glutathione dehydrogenase / alcohol dehydrogenase: FA04_05685, FA04_27890, FA04_30325.
  D-Glucono-1,5-lactone => D-Gluconic acid. D-Glucono-1,5-lactone + H2O <=> D-Gluconic acid (R01519, EC 3.1.1.17). Catalysed by gluconolactonase: FA04_29120.

[Modules complete in this genome]
  Serine biosynthesis, glycerate-3P => serine (M00020)
  Cysteine biosynthesis, serine => cysteine (M00021)
  Citrate cycle, first carbon oxidation, oxaloacetate => 2-oxoglutarate (M00010)
  Citrate cycle, second carbon oxidation, 2-oxoglutarate => oxaloacetate (M00011)
  Glyoxylate cycle (M00012)
  Glycolysis, core module involving three-carbon compounds (M00002)
  Pentose phosphate pathway (Pentose phosphate cycle) (M00004)
  PRPP biosynthesis, ribose-5P => PRPP (M00005)
  Pentose phosphate pathway, oxidative phase, glucose-6P => ribulose-5P (M00006)
  Pentose phosphate pathway, non-oxidative phase, fructose-6P => ribose-5P (M00007)
  Entner-Doudoroff pathway, glucose-6P => glyceraldehyde-3P + pyruvate (M00008)
  Citrate cycle (TCA cycle, Krebs cycle) (M00009)
  Propanoyl-CoA metabolism, propanoyl-CoA => succinyl-CoA (M00741)
  Glycine cleavage system (M00621)
  Phosphate acetyltransferase-acetate kinase pathway, acetyl-CoA => acetate (M00579)
  Pyruvate oxidation, pyruvate => acetyl-CoA (M00307)
  CAM (Crassulacean acid metabolism), light (M00169)
